Histidine metabolism in Arcanobacterium haemolyticum DSM 20595
Subsystem of KBase model GCF_000092365.1, a genome-scale metabolic model of Arcanobacterium haemolyticum DSM 20595. It holds 4 reactions.
The model file names no subsystems; reactions are grouped by the subsystem or pathway that their identifiers have in BiGG, VMH, KEGG or MetaCyc, so a group may be only a fragment of its pathway.

- CO2 + NH3 + L-Glutamate → H2O + 2 H+ + N-Carbamyl-L-glutamate in the cytosol. N-carbamyl-L-glutamate amidohydrolase (EC 3.5.1.87), no gene assigned.
- H+ + N-Carbamyl-L-glutamate → H2O + Hydantoin-propionate in the cytosol. rxn03329, no gene assigned.
- H+ + 4-Imidazolone-5-propanoate → H2O + Urocanate in the cytosol. 4,5-Dihydro-4-oxo-5-imidazolepropanoate hydro-lyase (EC 4.2.1.49), no gene assigned.
- NH3 + Urocanate → L-Histidine in the cytosol. L-histidine ammonia-lyase (urocanate-forming) (EC 4.3.1.3), no gene assigned.